A KEGG organism pathway
Organism: Rhodococcus sp. PD04 (Prokaryotes > Bacteria > Actinomycetota > Rhodococcus)
Projected from a reference pathway through KEGG orthologs, so not all of it need apply to this organism.
Only part of this genome's gene assignments is listed here.

## Genes
- dnaK (U9J23_19580): molecular chaperone DnaK [K04043]
- dnaK (U9J23_25200): molecular chaperone DnaK [K04043]
- groL (U9J23_16985): (GenBank) chaperonin GroEL [K04077; EC 5.6.1.7]
- groL (U9J23_18650): (GenBank) chaperonin GroEL [K04077; EC 5.6.1.7]
- htpG (U9J23_18665): molecular chaperone HtpG [K04079]

The pathway described above: Integrated stress response (ISR) signaling pathway - Rhodococcus sp. PD04
KEGG pathway rhpd04156
Class: Cellular Processes > Cell growth and death
